Arginine and proline metabolism in an organism or community that the file does not name
Subsystem of bin.2.permissive (franciscozorrilla/metaGEM), a genome-scale metabolic model of an organism or community that the file does not name. It holds 13 reactions and 8 genes.
The model file names no subsystems; reactions are grouped by the subsystem or pathway that their identifiers have in BiGG, VMH, KEGG or MetaCyc, so a group may be only a fragment of its pathway.

- N2-Acetyl-L-ornithine + H2O -> Acetate + Ornithine in the cytosol. Acetylornithine deacetylase (EC 3.5.1.16), encoded by NODE_787_length_1108_cov_2_564103.
- Carbamoyl phosphate + Ornithine <-> L-Citrulline + H+ + Phosphate in the cytosol. Ornithine carbamoyltransferase (EC 2.1.3.3), encoded by NODE_395_length_2289_cov_2_679051.
- L-Aspartate + ATP + L-Citrulline -> AMP + N(omega)-(L-Arginino)succinate + H+ + Diphosphate in the cytosol. Argininosuccinate synthase (EC 6.3.4.5), encoded by NODE_212_length_3265_cov_2_695639.
- N(omega)-(L-Arginino)succinate <-> L-Arginine + Fumarate in the cytosol. Argininosuccinate lyase (EC 4.3.2.1), encoded by NODE_12_length_7867_cov_3_171019.
- L-Arginine + H+ -> Agmatine + CO2 in the cytosol. Arginine decarboxylase (EC 4.1.1.19), encoded by NODE_266_length_2934_cov_3_056964.
- N2-Acetyl-L-ornithine + 2-Oxoglutarate <-> N-Acetyl-L-glutamate 5-semialdehyde + L-Glutamate in the cytosol. Acetylornithine transaminase (EC 2.6.1.11), encoded by NODE_249_length_3070_cov_2_812272.
- N-Acetyl-L-glutamate 5-semialdehyde + H2O -> Acetate + L-Glutamate 5-semialdehyde in the cytosol. N-acetylornithine deacetylase, encoded by NODE_787_length_1108_cov_2_564103.
- L-Glutamate 5-semialdehyde -> 1-Pyrroline-5-carboxylate + H+ + H2O in the cytosol. L-glutamate 5-semialdehyde dehydratase (spontaneous), spontaneous (no gene).
- 1-Pyrroline-5-carboxylate + 2 H+ + NADPH -> NADP+ + L-Proline in the cytosol. Pyrroline-5-carboxylate reductase (EC 1.5.1.2), encoded by NODE_395_length_2289_cov_2_679051.
- Acetyl-CoA + L-Glutamate -> N-Acetyl-L-glutamate + CoA + H+ in the cytosol. N-acetylglutamate synthase (EC 2.3.1.1), no gene assigned.
- H2O + L-Prolinylglycine -> Glycine + L-Proline in the cytosol. Aminopeptidase (pro-gly), encoded by NODE_657_length_1443_cov_2_025937.
- L-Arginine + H+ -> Agmatine + CO2 in the periplasm. Arginine decarboxylase (EC 4.1.1.19), encoded by NODE_266_length_2934_cov_3_056964.
- 2 ATP + L-Glutamine + H2O + Bicarbonate -> 2 ADP + Carbamoyl phosphate + L-Glutamate + 2 H+ + Phosphate in the cytosol. Carbamoyl-phosphate synthase (glutamine-hydrolysing) (EC 6.3.5.5), encoded by NODE_268_length_2931_cov_2_335188.

Genes: NODE_787_length_1108_cov_2_564103, NODE_249_length_3070_cov_2_812272, NODE_657_length_1443_cov_2_025937, NODE_266_length_2934_cov_3_056964, NODE_12_length_7867_cov_3_171019, NODE_212_length_3265_cov_2_695639, NODE_268_length_2931_cov_2_335188, NODE_395_length_2289_cov_2_679051